Nicotinate and nicotinamide metabolism in Limosilactobacillus reuteri
Subsystem of Lactobacillus reuteri strain CSF8 (Tjmoutinho/Lactobacillus), a genome-scale metabolic model of Limosilactobacillus reuteri. It holds 11 reactions and 8 genes.
The model file names no subsystems; reactions are grouped by the subsystem or pathway that their identifiers have in BiGG, VMH, KEGG or MetaCyc, so a group may be only a fragment of its pathway.

reaction | equation | compartment | EC | gene rule | PMID
ATP:NAD+ 2'-phosphotransferase | ATP + NAD <=> NADP + ADP + H+ | cytosol | 2.7.1.23 | 1598_._289_._peg_._1858 | -
Nicotinate D-ribonucleotide phosphohydrolase | H2O + Nicotinate ribonucleotide => Phosphate + Nicotinate D-ribonucleoside | cytosol | 3.1.3.5 | 1598_._289_._peg_._1260 | -
Nicotinate D-ribonucleoside:orthophosphate ribosyltransferase | Phosphate + Nicotinate D-ribonucleoside <=> H+ + Niacin + Ribose 1-phosphate | cytosol | 2.4.2.1 | 1598_._289_._peg_._127 | -
Nicotinate D-ribonucleotide:diphosphate phosphoribosyltransferase | PPi + Nicotinate ribonucleotide <=> PRPP + Niacin | cytosol | 2.4.2.11 | 1598_._289_._peg_._1126 | -
Nicotinate-nucleotide:pyrophosphate phosphoribosyltransferase (carboxylating) | H+ + PRPP + Quinolinate => CO2 + PPi + Nicotinate ribonucleotide | cytosol | 2.4.2.19 | 1598_._289_._peg_._440 | -
ATP:nicotinamide-nucleotide adenylyltransferase | ATP + Nicotinate ribonucleotide <=> PPi + Deamido-NAD | cytosol | 2.7.7.1, 2.7.7.18 | 1598_._289_._peg_._246 or 1598_._289_._peg_._246 | -
deamido-NAD+:ammonia ligase (AMP-forming) | ATP + NH3 + Deamido-NAD => NAD + PPi + AMP + 2 H+ | cytosol | 6.3.1.5, 6.3.5.1 | 1598_._289_._peg_._1125 | -
N-Ribosylnicotinamide:orthophosphate ribosyltransferase | Phosphate + N-Ribosylnicotinamide <=> H+ + Nicotinamide + Ribose 1-phosphate | cytosol | 2.4.2.1 | 1598_._289_._peg_._127 | -
Nicotinamide ribonucleotide phosphohydrolase | H2O + Nicotinamide ribonucleotide => Phosphate + N-Ribosylnicotinamide | cytosol | 3.1.3.5 | 1598_._289_._peg_._1260 | -
ATP:N-ribosylnicotinamide 5'-phosphotransferase | ATP + N-Ribosylnicotinamide <=> ADP + H+ + Nicotinamide ribonucleotide | cytosol | 2.7.1.22 | 1598_._289_._peg_._1144 | -
ATP:nicotinamide-nucleotide adenylyltransferase | ATP + Nicotinamide ribonucleotide <=> NAD + PPi | cytosol | 2.7.7.1, 2.7.7.18 | 1598_._289_._peg_._246 | -